One subsystem of Path2Models BMID000000140285, a genome-scale metabolic model of Salinibacter ruber (strain M8): 2 reactions and 3 genes.
The model assigns no subsystems; reactions are grouped by the KEGG pathway of their KEGG reaction, so a group may be only a fragment of its pathway. Arrows are two-way because the pipeline did not curate directions.

reaction | equation | compartment | EC | gene rule | PMID
Acetyl-CoA:acetyl-CoA C-acetyltransferase | CoA + acetoacetyl-CoA(4-) <=> 2 acetyl-CoA(4-) | intracellular | 2.3.1.16, 2.3.1.9 | SRM_01745 | -
(S)-3-hydroxy-3-methylglutaryl-CoA acetoacetate-lyase (acetyl-CoA-forming) | acetoacetate + acetyl-CoA(4-) <=> (3S)-3-hydroxy-3-methylglutaryl-CoA(5-) | intracellular | 4.1.3.4 | SRM_01435 or MetaCyc_GCIK_2723_MONOMER | -

Subsystem: Synthesis and degradation of ketone bodies